Path2Models BMID000000142162: Chloroalkane and chloroalkene degradation
Organism: Natronomonas moolapensis (strain DSM 18674 / JCM 14361 / 8.8.11)
1 reaction and 1 gene.
The model assigns no subsystems; reactions are grouped by the KEGG pathway of their KEGG reaction, so a group may be only a fragment of its pathway. Arrows are two-way because the pipeline did not curate directions.

1. Chloroacetic acid halidohydrolase, EC 3.8.1.10, 3.8.1.2, 3.8.1.3, 3.8.1.9
   H(+) + glycolate + Cl(-) ⇌ chloroacetate + H2O  (intracellular)
   Genes: NMLP_RS02030